AGORA2 Acinetobacter baumannii AB 2007 09 110 01 7: Tetrahydrobiopterin metabolism
Organism: Acinetobacter baumannii AB 2007 09 110 01 7
3 reactions and 3 genes.

1. 6, 7-Dihydropteridine Reductase, EC 1.5.1.34
   6,7-dihydrobiopterin + H+ + NADH => NAD+ + 5,6,7,8-tetrahydrobiopterin  (cytosol)
   Genes: B748_RS0102435 or B748_RS0100260

2. GTP Cyclohydrolase I, EC 3.5.4.16
   GTP + H2O => 7,8-dihydroneopterin 3-triphosphate(4-) + Formate + H+  (cytosol)
   Genes: 1221252.3.3255_1.peg

3. NADPH:6, 7-Dihydropteridine Oxidoreductase Ec:1.5.1.34
   6,7-dihydrobiopterin + H+ + NADPH => NADP+ + 5,6,7,8-tetrahydrobiopterin  (cytosol)
   Genes: B748_RS0102435 or B748_RS0100260